One subsystem of model_rhoda_gf2 (baliga-lab/3H11_R12_SynCom), a genome-scale metabolic model of an organism or community that the file does not name: 7 reactions and 5 genes.
The model file names no subsystems; reactions are grouped by the subsystem or pathway that their identifiers have in BiGG, VMH, KEGG or MetaCyc, so a group may be only a fragment of its pathway.

- 1-deoxy-D-xylulose5-phosphate + 3-Amino-2-oxopropyl phosphate => 2 H2O + Phosphate + H+ + Pyridoxine phosphate in the cytosol. pyridoxine 5'-phosphate synthase (EC 2.6.99.2), encoded by FW510-R12_contig_1_10.
- O2 + Pyridoxine phosphate => Pyridoxal phosphate + H2O2 in the cytosol. Pyridoxine 5-phosphate:oxygen oxidoreductase (deaminating) (EC 1.4.3.5), encoded by FW510-R12_contig_1_1129.
- H2O + O2 + Pyridoxamine phosphate => NH3 + Pyridoxal phosphate + H2O2 in the cytosol. Pyridoxamine-5'-phosphate:oxygen oxidoreductase (deaminating) (EC 1.4.3.5), encoded by FW510-R12_contig_1_1129.
- NAD + 4-(Phosphonooxy)-threonine <=> NADH + H+ + 2-Amino-3-oxo-4-phosphonooxybutyrate in the cytosol. NAD-dependent threonine 4-phosphate dehydrogenase (EC 1.1.1.262), encoded by FW510-R12_contig_1_3186.
- H2O + 4-(Phosphonooxy)-threonine => Phosphate + 4-Hydroxy-L-threonine in the cytosol. O-Phospho-4-hydroxy-L-threonine phospho-lyase (adding water) (EC 4.2.3.1), encoded by FW510-R12_contig_1_634.
- 2-Oxoglutarate + 4-(Phosphonooxy)-threonine <=> L-Glutamate + 2-Oxo-3-hydroxy-4-phosphobutanoate in the cytosol. O-Phospho-4-hydroxy-L-threonine:2-oxoglutarate aminotransferase (EC 2.6.1.52), encoded by FW510-R12_contig_1_1922.
- L-Glutamine + Glyceraldehyde3-phosphate + D-Ribulose5-phosphate => 3 H2O + Phosphate + Pyridoxal phosphate + L-Glutamate + H+ in the cytosol. Pyridoxal 5-phosphate synthase, no gene assigned.

Subsystem: Vitamin B6 metabolism